One subsystem of Path2Models BMID000000142079, a genome-scale metabolic model of Alistipes shahii WAL 8301: 1 reaction and 2 genes.
The model assigns no subsystems; reactions are grouped by the KEGG pathway of their KEGG reaction, so a group may be only a fragment of its pathway. Arrows are two-way because the pipeline did not curate directions.

- H2O + dTDP-4-dehydro-6-deoxy-alpha-D-glucose <-> dTDP-alpha-D-glucose in the intracellular. dTDPglucose 4,6-hydro-lyase (EC 4.2.1.46), encoded by AL1_04460 or AL1_27520.

Genes: AL1_04460, AL1_27520

Subsystem: Biosynthesis of vancomycin group antibiotics